Pathway: Metabolic pathways - Pseudodesulfovibrio aespoeensis (part 4 of 6)
KEGG pathway das01100
Organism: Pseudodesulfovibrio aespoeensis (Prokaryotes > Bacteria > Thermodesulfobacteriota > Pseudodesulfovibrio)
The steps and any description are KEGG's general ones. This genome's genes are matched to them by orthology.

[CDP-Abe biosynthesis, Glc-1P => CDP-Abe (module M01030, partly present)]
(3) CDP-4-dehydro-6-deoxy-D-glucose <=> CDP-4-dehydro-3,6-dideoxy-D-glucose. CDP-4-dehydro-3,6-dideoxy-D-glucose + NAD+ + H2O <=> CDP-4-dehydro-6-deoxy-D-glucose + NADH + H+ (R03391, EC 1.17.1.1). Catalysed by CDP-4-dehydro-6-deoxyglucose reductase, E1: Daes_0079. Alternatively: CDP-4-dehydro-3,6-dideoxy-D-glucose + NADP+ + H2O <=> CDP-4-dehydro-6-deoxy-D-glucose + NADPH + H+ (R03392, EC 1.17.1.1). Catalysed by CDP-4-dehydro-6-deoxyglucose reductase, E1: Daes_0079.
(4) CDP-4-dehydro-3,6-dideoxy-D-glucose <=> CDP-abequose. Reaction R08711. No gene is listed for this step.

[Tyrosine biosynthesis, chorismate => HPP => tyrosine (module M00025, partly present)]
(1) Chorismate <=> Prephenate (R01715, EC 5.4.99.5). Catalysed by chorismate mutase / prephenate dehydratase: Daes_0954.
(2) Prephenate <=> 3-(4-Hydroxyphenyl)pyruvate. Prephenate + NAD+ <=> 3-(4-Hydroxyphenyl)pyruvate + CO2 + NADH + H+ (R01728, EC 1.3.1.12). Catalysed by prephenate dehydrogenase: Daes_0952.
(3) 3-(4-Hydroxyphenyl)pyruvate <=> L-Tyrosine. L-Tyrosine + 2-Oxoglutarate <=> 3-(4-Hydroxyphenyl)pyruvate + L-Glutamate (R00734, EC 2.6.1.1, 2.6.1.9). Catalysed by histidinol-phosphate aminotransferase: Daes_2857, Daes_3018; aspartate aminotransferase: Daes_0687.

[C1-unit interconversion, prokaryotes (module M00140, partly present)]
(1) Tetrahydrofolate <=> 5,10-Methylenetetrahydrofolate. 5,10-Methylenetetrahydrofolate + Glycine + H2O <=> Tetrahydrofolate + L-Serine (R00945, EC 2.1.2.1). Catalysed by glycine hydroxymethyltransferase: Daes_2793.
(2) 5,10-Methylenetetrahydrofolate <=> 5,10-Methenyltetrahydrofolate. 5,10-Methylenetetrahydrofolate + NADP+ <=> 5,10-Methenyltetrahydrofolate + NADPH (R01220, EC 1.5.1.5). Catalysed by methylenetetrahydrofolate dehydrogenase (NADP+) / methenyltetrahydrofolate cyclohydrolase: Daes_0511.
(3) 5,10-Methenyltetrahydrofolate <=> 10-Formyltetrahydrofolate. 5,10-Methenyltetrahydrofolate + H2O <=> 10-Formyltetrahydrofolate + H+ (R01655, EC 3.5.4.9). Catalysed by methylenetetrahydrofolate dehydrogenase (NADP+) / methenyltetrahydrofolate cyclohydrolase: Daes_0511.
(4) 10-Formyltetrahydrofolate <=> Tetrahydrofolate. Reaction R00943. No gene is listed for this step.

[Assimilatory sulfate reduction, sulfate => H2S (module M00176, partly present)]
(1) Sulfate <=> Adenylyl sulfate. Reaction R00529 (Daes_3035), as in step 1 of module M00596.
(2) Adenylyl sulfate <=> 3'-Phosphoadenylyl sulfate. ATP + Adenylyl sulfate <=> ADP + 3'-Phosphoadenylyl sulfate (R00509, EC 2.7.1.25). Catalysed by adenylylsulfate kinase: Daes_1414, Daes_3147.
(3) 3'-Phosphoadenylyl sulfate <=> Sulfite. Thioredoxin + 3'-Phosphoadenylyl sulfate <=> Thioredoxin disulfide + Sulfite + Adenosine 3',5'-bisphosphate (R02021, EC 1.8.4.8). Catalysed by phosphoadenosine phosphosulfate reductase: Daes_2376.
(4) Sulfite <=> Hydrogen sulfide. Reaction R00858 or R00859. No gene is listed for this step.

[Isoleucine biosynthesis, pyruvate => 2-oxobutanoate (module M00535, partly present)]
(1) Pyruvate <=> (R)-2-Methylmalate. Reaction R07399. No gene is listed for this step.
(2) (R)-2-Methylmalate <=> 2-Methylmaleate. (R)-2-Methylmalate <=> 2-Methylmaleate + H2O (R03896, EC 4.2.1.35). Catalysed by 3-isopropylmalate/(R)-2-methylmalate dehydratase large subunit: Daes_1911; 3-isopropylmalate/(R)-2-methylmalate dehydratase small subunit: Daes_1910.
(3) 2-Methylmaleate <=> D-erythro-3-Methylmalate. 2-Methylmaleate + H2O <=> D-erythro-3-Methylmalate (R03898, EC 4.2.1.35). Catalysed by 3-isopropylmalate/(R)-2-methylmalate dehydratase large subunit: Daes_1911; 3-isopropylmalate/(R)-2-methylmalate dehydratase small subunit: Daes_1910.
(4) D-erythro-3-Methylmalate <=> 2-Oxobutanoate. 2-Oxobutanoate + CO2 + NADH + H+ <=> D-erythro-3-Methylmalate + NAD+ (R00994, EC 1.1.1.85). Catalysed by 3-isopropylmalate dehydrogenase: Daes_1909.

[Guanine ribonucleotide degradation, GMP => Urate (module M00959, partly present)]
(1) GMP <=> Guanosine. GMP + H2O <=> Guanosine + Orthophosphate (R01227, EC 3.1.3.5). Catalysed by 5'/3'-nucleotidase: Daes_1747; 5'-nucleotidase / UDP-sugar diphosphatase: Daes_2586.
(2) Guanosine <=> Guanine. Guanosine + Orthophosphate <=> Guanine + alpha-D-Ribose 1-phosphate (R02147, EC 2.4.2.1). Catalysed by purine-nucleoside phosphorylase: Daes_2085; purine-nucleoside/S-methyl-5'-thioadenosine phosphorylase / adenosine deaminase: Daes_3156; purine/pyrimidine-nucleoside phosphorylase: Daes_2588.
(3) Guanine <=> Xanthine. Reaction R01676. No gene is listed for this step.
(4) Xanthine <=> Urate. Reaction R02103 (Daes_3249), as in step 7 of module M00958.

[Serine biosynthesis, glycerate-3P => serine (module M00020, partly present)]
(1) 3-Phospho-D-glycerate <=> 3-Phosphonooxypyruvate. 3-Phospho-D-glycerate + NAD+ <=> 3-Phosphonooxypyruvate + NADH + H+ (R01513, EC 1.1.1.95). Catalysed by D-3-phosphoglycerate dehydrogenase / 2-oxoglutarate reductase: Daes_0102, Daes_2365.
(2) 3-Phosphonooxypyruvate <=> O-Phospho-L-serine. Reaction R04173. No gene is listed for this step.
(3) O-Phospho-L-serine <=> L-Serine. O-Phospho-L-serine + H2O <=> L-Serine + Orthophosphate (R00582, EC 3.1.3.3). Catalysed by phosphoserine phosphatase: Daes_0658.

[Methionine degradation (module M00035, partly present)]
(1) L-Methionine <=> S-Adenosyl-L-methionine. Orthophosphate + Diphosphate + S-Adenosyl-L-methionine <=> ATP + L-Methionine + H2O (R00177, EC 2.5.1.6). Catalysed by S-adenosylmethionine synthetase: Daes_0966.
(2) S-Adenosyl-L-methionine <=> S-Adenosyl-L-homocysteine. Reaction R04858. No gene is listed for this step.
(3) S-Adenosyl-L-homocysteine <=> L-Homocysteine. S-Adenosyl-L-homocysteine + H2O <=> Adenosine + L-Homocysteine (R00192, EC 3.13.2.1). Catalysed by adenosylhomocysteinase: Daes_2886.
(4) L-Serine + L-Homocysteine <=> L-Cystathionine. Reaction R01290. No gene is listed for this step.

[Glycogen degradation, glycogen => glucose-6P (module M00855, partly present)]
(1) Starch <=> D-Glucose 1-phosphate. Starch + Orthophosphate <=> Amylose + D-Glucose 1-phosphate (R02111, EC 2.4.1.1). Catalysed by glycogen phosphorylase/synthase: Daes_2709.
(2) D-Glucose 1-phosphate <=> D-Glucose 6-phosphate (R08639, EC 5.4.2.2). Catalysed by phosphoglucomutase: Daes_0973; phosphomannomutase / phosphoglucomutase: Daes_0189.

[UDP-GalNAcA biosynthesis, UDP-GlcNAc => UDP-GalNAcA (module M01036, partly present)]
(1) UDP-N-acetyl-alpha-D-glucosamine <=> UDP-N-acetyl-2-amino-2-deoxy-D-glucuronate. UDP-N-acetyl-alpha-D-glucosamine + 2 NAD+ + H2O <=> UDP-N-acetyl-2-amino-2-deoxy-D-glucuronate + 2 NADH + 2 H+ (R00421, EC 1.1.1.136). Catalysed by UDP-N-acetyl-D-glucosamine/UDP-N-acetyl-D-galactosamine dehydrogenase: Daes_0799.
(2) UDP-N-acetyl-2-amino-2-deoxy-D-glucuronate <=> UDP-N-acetyl-D-galactosaminuronic acid. Reaction R08706. No gene is listed for this step.
(3) From the substrate of step 1: UDP-N-acetyl-alpha-D-glucosamine <=> UDP-N-acetyl-D-galactosamine. Reaction R00418. No gene is listed for this step.
(4) UDP-N-acetyl-D-galactosamine <=> UDP-N-acetyl-D-galactosaminuronic acid. UDP-N-acetyl-D-galactosamine + 2 NAD+ + H2O <=> UDP-N-acetyl-D-galactosaminuronic acid + 2 NADH + 2 H+ (R06894, EC 1.1.1.-). Catalysed by UDP-N-acetyl-D-glucosamine/UDP-N-acetyl-D-galactosamine dehydrogenase: Daes_0799.

[Further reactions]
Acetoacetyl-[acp] <=> (3R)-3-Hydroxybutanoyl-[acyl-carrier protein]. (3R)-3-Hydroxybutanoyl-[acyl-carrier protein] + NADP+ <=> Acetoacetyl-[acp] + NADPH + H+ (R04533, EC 1.1.1.100). Catalysed by 3-oxoacyl-[acyl-carrier protein] reductase: Daes_1968, Daes_2796.
(3R)-3-Hydroxybutanoyl-[acyl-carrier protein] <=> But-2-enoyl-[acyl-carrier protein]. (3R)-3-Hydroxybutanoyl-[acyl-carrier protein] <=> But-2-enoyl-[acyl-carrier protein] + H2O (R04428, EC 4.2.1.59). Catalysed by 3-hydroxyacyl-[acyl-carrier-protein] dehydratase: Daes_1402.
Butyryl-[acp] + Malonyl-[acyl-carrier protein] <=> 3-Oxohexanoyl-[acp]. Butyryl-[acp] + Malonyl-[acyl-carrier protein] <=> 3-Oxohexanoyl-[acp] + CO2 + Acyl-carrier protein (R04952, EC 2.3.1.179). Catalysed by 3-oxoacyl-[acyl-carrier-protein] synthase II: Daes_2794.
3-Oxohexanoyl-[acp] <=> (3R)-3-Hydroxyhexanoyl-[acyl-carrier protein]. (3R)-3-Hydroxyhexanoyl-[acyl-carrier protein] + NADP+ <=> 3-Oxohexanoyl-[acp] + NADPH + H+ (R04953, EC 1.1.1.100). Catalysed by 3-oxoacyl-[acyl-carrier protein] reductase: Daes_1968, Daes_2796.
(3R)-3-Hydroxyhexanoyl-[acyl-carrier protein] <=> trans-Hex-2-enoyl-[acp]. (3R)-3-Hydroxyhexanoyl-[acyl-carrier protein] <=> trans-Hex-2-enoyl-[acp] + H2O (R04954, EC 4.2.1.59). Catalysed by 3-hydroxyacyl-[acyl-carrier-protein] dehydratase: Daes_1402.
Hexanoyl-[acp] + Malonyl-[acyl-carrier protein] <=> 3-Oxooctanoyl-[acp]. Hexanoyl-[acp] + Malonyl-[acyl-carrier protein] <=> 3-Oxooctanoyl-[acp] + CO2 + Acyl-carrier protein (R04957, EC 2.3.1.179). Catalysed by 3-oxoacyl-[acyl-carrier-protein] synthase II: Daes_2794.
3-Oxooctanoyl-[acp] <=> (3R)-3-Hydroxyoctanoyl-[acyl-carrier protein]. (3R)-3-Hydroxyoctanoyl-[acyl-carrier protein] + NADP+ <=> 3-Oxooctanoyl-[acp] + NADPH + H+ (R04536, EC 1.1.1.100). Catalysed by 3-oxoacyl-[acyl-carrier protein] reductase: Daes_1968, Daes_2796.
(3R)-3-Hydroxyoctanoyl-[acyl-carrier protein] <=> trans-Oct-2-enoyl-[acp]. (3R)-3-Hydroxyoctanoyl-[acyl-carrier protein] <=> trans-Oct-2-enoyl-[acp] + H2O (R04537, EC 4.2.1.59). Catalysed by 3-hydroxyacyl-[acyl-carrier-protein] dehydratase: Daes_1402.
Octanoyl-[acp] + Malonyl-[acyl-carrier protein] <=> 3-Oxodecanoyl-[acp]. Octanoyl-[acp] + Malonyl-[acyl-carrier protein] <=> 3-Oxodecanoyl-[acp] + CO2 + Acyl-carrier protein (R04960, EC 2.3.1.179). Catalysed by 3-oxoacyl-[acyl-carrier-protein] synthase II: Daes_2794.
3-Oxodecanoyl-[acp] <=> (3R)-3-Hydroxydecanoyl-[acyl-carrier protein]. (3R)-3-Hydroxydecanoyl-[acyl-carrier protein] + NADP+ <=> 3-Oxodecanoyl-[acp] + NADPH (R04534, EC 1.1.1.100). Catalysed by 3-oxoacyl-[acyl-carrier protein] reductase: Daes_1968, Daes_2796.
(3R)-3-Hydroxydecanoyl-[acyl-carrier protein] <=> trans-Dec-2-enoyl-[acp]. (3R)-3-Hydroxydecanoyl-[acyl-carrier protein] <=> trans-Dec-2-enoyl-[acp] + H2O (R04535, EC 4.2.1.59). Catalysed by 3-hydroxyacyl-[acyl-carrier-protein] dehydratase: Daes_1402.
Decanoyl-[acp] + Malonyl-[acyl-carrier protein] <=> 3-Oxododecanoyl-[acp]. Decanoyl-[acp] + Malonyl-[acyl-carrier protein] <=> 3-Oxododecanoyl-[acp] + CO2 + Acyl-carrier protein (R04963, EC 2.3.1.179). Catalysed by 3-oxoacyl-[acyl-carrier-protein] synthase II: Daes_2794.
3-Oxododecanoyl-[acp] <=> (3R)-3-Hydroxydodecanoyl-[acyl-carrier protein]. (3R)-3-Hydroxydodecanoyl-[acyl-carrier protein] + NADP+ <=> 3-Oxododecanoyl-[acp] + NADPH + H+ (R04964, EC 1.1.1.100). Catalysed by 3-oxoacyl-[acyl-carrier protein] reductase: Daes_1968, Daes_2796.
(3R)-3-Hydroxydodecanoyl-[acyl-carrier protein] <=> trans-Dodec-2-enoyl-[acp]. (3R)-3-Hydroxydodecanoyl-[acyl-carrier protein] <=> trans-Dodec-2-enoyl-[acp] + H2O (R04965, EC 4.2.1.59). Catalysed by 3-hydroxyacyl-[acyl-carrier-protein] dehydratase: Daes_1402.
Dodecanoyl-[acyl-carrier protein] + Malonyl-[acyl-carrier protein] <=> 3-Oxotetradecanoyl-[acp]. Dodecanoyl-[acyl-carrier protein] + Malonyl-[acyl-carrier protein] <=> 3-Oxotetradecanoyl-[acp] + CO2 + Acyl-carrier protein (R04726, EC 2.3.1.179). Catalysed by 3-oxoacyl-[acyl-carrier-protein] synthase II: Daes_2794.
3-Oxotetradecanoyl-[acp] <=> (3R)-3-Hydroxytetradecanoyl-[acyl-carrier protein]. (3R)-3-Hydroxytetradecanoyl-[acyl-carrier protein] + NADP+ <=> 3-Oxotetradecanoyl-[acp] + NADPH + H+ (R04566, EC 1.1.1.100). Catalysed by 3-oxoacyl-[acyl-carrier protein] reductase: Daes_1968, Daes_2796.
(3R)-3-Hydroxytetradecanoyl-[acyl-carrier protein] <=> trans-Tetradec-2-enoyl-[acp]. (3R)-3-Hydroxytetradecanoyl-[acyl-carrier protein] <=> trans-Tetradec-2-enoyl-[acp] + H2O (R04568, EC 4.2.1.59). Catalysed by 3-hydroxyacyl-[acyl-carrier-protein] dehydratase: Daes_1402.
Tetradecanoyl-[acp] + Malonyl-[acyl-carrier protein] <=> 3-Oxohexadecanoyl-[acp]. Tetradecanoyl-[acp] + Malonyl-[acyl-carrier protein] <=> 3-Oxohexadecanoyl-[acp] + CO2 + Acyl-carrier protein (R04968, EC 2.3.1.179). Catalysed by 3-oxoacyl-[acyl-carrier-protein] synthase II: Daes_2794.
3-Oxohexadecanoyl-[acp] <=> (3R)-3-Hydroxypalmitoyl-[acyl-carrier protein]. (3R)-3-Hydroxypalmitoyl-[acyl-carrier protein] + NADP+ <=> 3-Oxohexadecanoyl-[acp] + NADPH + H+ (R04543, EC 1.1.1.100). Catalysed by 3-oxoacyl-[acyl-carrier protein] reductase: Daes_1968, Daes_2796.
(3R)-3-Hydroxypalmitoyl-[acyl-carrier protein] <=> trans-Hexadec-2-enoyl-[acp]. (3R)-3-Hydroxypalmitoyl-[acyl-carrier protein] <=> trans-Hexadec-2-enoyl-[acp] + H2O (R04544, EC 4.2.1.59). Catalysed by 3-hydroxyacyl-[acyl-carrier-protein] dehydratase: Daes_1402.
2-Hydroxymuconate <=> gamma-Oxalocrotonate (R03966, EC 5.3.2.6). Catalysed by 4-oxalocrotonate tautomerase: Daes_0862.
2-Hydroxy-5-methyl-cis,cis-muconate <=> 2-Oxo-5-methyl-cis-muconate (R05389, EC 5.3.2.6). Catalysed by 4-oxalocrotonate tautomerase: Daes_0862.
2-Oxoglutarate + Acetyl-CoA <=> (R)-2-Hydroxybutane-1,2,4-tricarboxylate. Acetyl-CoA + H2O + 2-Oxoglutarate <=> (R)-2-Hydroxybutane-1,2,4-tricarboxylate + CoA (R00271, EC 2.3.3.14). Catalysed by homocitrate synthase NifV: Daes_1020.
2-Oxoglutarate <=> L-Glutamate. L-Glutamate + NADP+ + H2O <=> 2-Oxoglutarate + Ammonia + NADPH + H+ (R00248, EC 1.4.1.13). Catalysed by glutamate synthase (NADPH) large chain: Daes_1954.
GTP <=> Formamidopyrimidine nucleoside triphosphate. GTP + H2O <=> Formamidopyrimidine nucleoside triphosphate (R00428, EC 3.5.4.16). Catalysed by GTP cyclohydrolase IB: Daes_2159.
Formamidopyrimidine nucleoside triphosphate <=> 2,5-Diaminopyrimidine nucleoside triphosphate. Formamidopyrimidine nucleoside triphosphate + H2O <=> 2,5-Diaminopyrimidine nucleoside triphosphate + Formate (R05046, EC 3.5.4.16). Catalysed by GTP cyclohydrolase IB: Daes_2159.
2,5-Diaminopyrimidine nucleoside triphosphate <=> 2,5-Diamino-6-(5'-triphosphoryl-3',4'-trihydroxy-2'-oxopentyl)-amino-4-oxopyrimidine (R05048, EC 3.5.4.16). Catalysed by GTP cyclohydrolase IB: Daes_2159.
2,5-Diamino-6-(5'-triphosphoryl-3',4'-trihydroxy-2'-oxopentyl)-amino-4-oxopyrimidine <=> 7,8-Dihydroneopterin 3'-triphosphate. 7,8-Dihydroneopterin 3'-triphosphate + H2O <=> 2,5-Diamino-6-(5'-triphosphoryl-3',4'-trihydroxy-2'-oxopentyl)-amino-4-oxopyrimidine (R04639, EC 3.5.4.16). Catalysed by GTP cyclohydrolase IB: Daes_2159.
6-(Hydroxymethyl)-7,8-dihydropterin <=> Dihydropteroate. 6-(Hydroxymethyl)-7,8-dihydropterin + 4-Aminobenzoate <=> Dihydropteroate + H2O (R03066, EC 2.5.1.15). Catalysed by dihydropteroate synthase: Daes_1256.
6-Hydroxymethyl-7,8-dihydropterin diphosphate <=> Dihydropteroate. 6-Hydroxymethyl-7,8-dihydropterin diphosphate + 4-Aminobenzoate <=> Diphosphate + Dihydropteroate (R03067, EC 2.5.1.15). Catalysed by dihydropteroate synthase: Daes_1256.
Dihydropteroate <=> Dihydrofolate. ATP + Dihydropteroate + L-Glutamate <=> ADP + Orthophosphate + Dihydrofolate (R02237, EC 6.3.2.12, 6.3.2.17). Catalysed by dihydrofolate synthase / folylpolyglutamate synthase: Daes_1151.
5'-Methylthioadenosine <=> S-Methyl-5-thio-D-ribose 1-phosphate. 5'-Methylthioadenosine + Orthophosphate <=> Adenine + S-Methyl-5-thio-D-ribose 1-phosphate (R01402, EC 2.4.2.28). Catalysed by 5'-methylthioadenosine phosphorylase: Daes_1495; purine-nucleoside/S-methyl-5'-thioadenosine phosphorylase / adenosine deaminase: Daes_3156.
S-Methyl-5-thio-D-ribose 1-phosphate <=> S-Methyl-5-thio-D-ribulose 1-phosphate (R04420, EC 5.3.1.23). Catalysed by methylthioribose-1-phosphate isomerase: Daes_2123.
trans-Anhydromevalonate 5-phosphate <=> Isopentenyl phosphate. trans-Anhydromevalonate 5-phosphate <=> Isopentenyl phosphate + CO2 (R12895, EC 4.1.1.126). Catalysed by flavin prenyltransferase: Daes_1235.
(S)-2-Hydroxyglutarate <=> 2-Oxoglutarate. (S)-2-Hydroxyglutarate + Quinone <=> 2-Oxoglutarate + Hydroquinone (R12217, EC 1.1.5.13). Catalysed by (S)-2-hydroxyglutarate dehydrogenase: Daes_1858.
L-2-Aminoadipate <=> 2-Oxoadipate. L-2-Aminoadipate + 2-Oxoglutarate <=> 2-Oxoadipate + L-Glutamate (R01939, EC 2.6.1.39). Catalysed by 2-aminoadipate transaminase: Daes_2061.
Hydroxypyruvate <=> D-Glycerate. D-Glycerate + NAD+ <=> Hydroxypyruvate + NADH + H+ (R01388, EC 1.1.1.26). Catalysed by glyoxylate reductase: Daes_2688.
D-Glycerate <=> 2-Phospho-D-glycerate. D-Glycerate + ATP <=> 2-Phospho-D-glycerate + ADP (R08572, EC 2.7.1.165). Catalysed by glycerate 2-kinase: Daes_2689.
L-Glutamate <=> L-Glutamyl-tRNA(Glu). tRNA(Glu) + L-Glutamate + ATP <=> L-Glutamyl-tRNA(Glu) + Diphosphate + AMP (R05578, EC 6.1.1.17). Catalysed by glutamyl-tRNA synthetase: Daes_2806.
D-Ribulose 1,5-bisphosphate <=> 2-Phosphoglycolate + 3-Phospho-D-glycerate. D-Ribulose 1,5-bisphosphate + Oxygen <=> 3-Phospho-D-glycerate + 2-Phosphoglycolate (R03140, EC 4.1.1.39). Catalysed by ribulose-bisphosphate carboxylase large chain: Daes_2544.
Glycolate + Oxygen <=> Glyoxylate + Hydrogen peroxide (R00475, EC 1.1.3.15). Catalysed by glycolate dehydrogenase FAD-linked subunit: Daes_0791, Daes_1070; glycolate dehydrogenase iron-sulfur subunit: Daes_0792, Daes_1071.
Glyoxylate + L-Glutamate <=> 2-Oxoglutarate + Glycine. Glycine + 2-Oxoglutarate <=> Glyoxylate + L-Glutamate (R00372, EC 2.6.1.-). Catalysed by 2-aminoadipate transaminase: Daes_2061.
Glyoxylate <=> Glycine. L-Alanine + Glyoxylate <=> Pyruvate + Glycine (R00369, EC 2.6.1.-). Catalysed by 2-aminoadipate transaminase: Daes_2061.
Uridine <=> alpha-D-Ribose 1-phosphate. Uridine + Orthophosphate <=> Uracil + alpha-D-Ribose 1-phosphate (R01876, EC 2.4.2.2). Catalysed by purine/pyrimidine-nucleoside phosphorylase: Daes_2588.
Demethylmenaquinol <=> Menaquinol. Demethylmenaquinol + S-Adenosyl-L-methionine <=> Menaquinol + S-Adenosyl-L-homocysteine (R09736, EC 2.1.1.163). Catalysed by demethylmenaquinone methyltransferase / 2-methoxy-6-polyprenyl-1,4-benzoquinol methylase: Daes_0797.
4-Hydroxybenzoate + all-trans-Polyprenyl diphosphate <=> 4-Hydroxy-3-polyprenylbenzoate. all-trans-Polyprenyl diphosphate + 4-Hydroxybenzoate <=> 4-Hydroxy-3-polyprenylbenzoate + Diphosphate (R05000, EC 2.5.1.39). Catalysed by 4-hydroxybenzoate polyprenyltransferase: Daes_3091.
4-Hydroxy-3-polyprenylbenzoate <=> 2-Polyprenylphenol. 2-Polyprenylphenol + CO2 <=> 4-Hydroxy-3-polyprenylbenzoate (R04985, EC 4.1.1.98). Catalysed by 4-hydroxy-3-polyprenylbenzoate decarboxylase: Daes_1238; flavin prenyltransferase: Daes_1235.
2-Methoxy-6-all-trans-polyprenyl-1,4-benzoquinol <=> 5-Methoxy-2-methyl-3-(all-trans-polyprenyl)benzene-1,4-diol. S-Adenosyl-L-methionine + 2-Methoxy-6-all-trans-polyprenyl-1,4-benzoquinol <=> S-Adenosyl-L-homocysteine + 5-Methoxy-2-methyl-3-(all-trans-polyprenyl)benzene-1,4-diol (R09737, EC 2.1.1.201). Catalysed by demethylmenaquinone methyltransferase / 2-methoxy-6-polyprenyl-1,4-benzoquinol methylase: Daes_0797.
Phenylacetic acid <=> Phenylacetyl-CoA. ATP + Phenylacetic acid + CoA <=> AMP + Diphosphate + Phenylacetyl-CoA (R02539, EC 6.2.1.30). Catalysed by phenylacetate-CoA ligase: Daes_0937, Daes_1798.
L-Leucine <=> 4-Methyl-2-oxopentanoate. L-Leucine + 2-Oxoglutarate <=> 4-Methyl-2-oxopentanoate + L-Glutamate (R01090, EC 2.6.1.42). Catalysed by branched-chain amino acid aminotransferase: Daes_1314, Daes_1441.
Oxaloacetate <=> L-Aspartate. L-Aspartate + 2-Oxoglutarate <=> Oxaloacetate + L-Glutamate (R00355, EC 2.6.1.1). Catalysed by aspartate aminotransferase: Daes_0687.
CO2 <=> Formylmethanofuran. Formylmethanofuran + 2 Oxidized ferredoxin + H2O <=> Methanofuran + 2 Reduced ferredoxin + CO2 + 2 H+ (R03015, EC 1.2.7.12). Catalysed by formylmethanofuran dehydrogenase subunit E: Daes_0366, Daes_0887.
Coenzyme M 7-mercaptoheptanoylthreonine-phosphate heterodisulfide <=> Coenzyme B + Coenzyme M. Coenzyme B + Coenzyme M + 2 Oxidized ferredoxin <=> Coenzyme M 7-mercaptoheptanoylthreonine-phosphate heterodisulfide + 2 Reduced ferredoxin + 2 H+ (R11931, EC 1.8.7.3). Catalysed by heterodisulfide reductase subunit A2: Daes_0779, Daes_0782; heterodisulfide reductase subunit B2: Daes_0784; heterodisulfide reductase subunit C2: Daes_0783.
Coenzyme M 7-mercaptoheptanoylthreonine-phosphate heterodisulfide <=> Coenzyme B + Coenzyme M. Coenzyme B + Coenzyme M + 2 Coenzyme F420 + 2 Reduced ferredoxin + 2 H+ <=> Coenzyme M 7-mercaptoheptanoylthreonine-phosphate heterodisulfide + 2 Reduced coenzyme F420 + 2 Oxidized ferredoxin (R11928, EC 1.8.98.4). Catalysed by heterodisulfide reductase subunit A2: Daes_0779, Daes_0782; heterodisulfide reductase subunit B2: Daes_0784; heterodisulfide reductase subunit C2: Daes_0783.
Coenzyme M 7-mercaptoheptanoylthreonine-phosphate heterodisulfide <=> Coenzyme B + Coenzyme M. Coenzyme B + Coenzyme M + 2 Reduced ferredoxin + 2 H+ <=> Coenzyme M 7-mercaptoheptanoylthreonine-phosphate heterodisulfide + 2 Oxidized ferredoxin + 2 Hydrogen (R11943, EC 1.8.98.5). Catalysed by heterodisulfide reductase subunit A2: Daes_0779, Daes_0782; heterodisulfide reductase subunit B2: Daes_0784; heterodisulfide reductase subunit C2: Daes_0783; F420-non-reducing hydrogenase iron-sulfur subunit: Daes_0780.
Coenzyme M 7-mercaptoheptanoylthreonine-phosphate heterodisulfide <=> Coenzyme B + Coenzyme M. Coenzyme B + Coenzyme M + 2 Reduced ferredoxin + 2 CO2 + 2 H+ <=> Coenzyme M 7-mercaptoheptanoylthreonine-phosphate heterodisulfide + 2 Oxidized ferredoxin + 2 Formate (R11944, EC 1.8.98.6). Catalysed by formate dehydrogenase (coenzyme F420) beta subunit: Daes_0781; heterodisulfide reductase subunit A2: Daes_0779, Daes_0782; heterodisulfide reductase subunit B2: Daes_0784; heterodisulfide reductase subunit C2: Daes_0783; F420-non-reducing hydrogenase iron-sulfur subunit: Daes_0780.
Anthraniloyl-CoA <=> 2-Methylquinolin-4-ol. Anthraniloyl-CoA + 2 Malonyl-CoA <=> 2-Methylquinolin-4-ol + 3 CO2 + 3 CoA (R12049, EC 2.3.1.-). Catalysed by acyl carrier protein: Daes_2795, Daes_3239.
Indoleglycerol phosphate <=> Indole. Indoleglycerol phosphate <=> Indole + D-Glyceraldehyde 3-phosphate (R02340, EC 4.2.1.20). Catalysed by tryptophan synthase alpha chain: Daes_0945; tryptophan synthase beta chain: Daes_0946; tryptophan synthase beta chain: Daes_2676.
D-4'-Phosphopantothenate <=> (R)-4'-Phosphopantothenoyl-L-cysteine. CTP + D-4'-Phosphopantothenate + L-Cysteine <=> CMP + Diphosphate + (R)-4'-Phosphopantothenoyl-L-cysteine (R04231, EC 6.3.2.5). Catalysed by phosphopantothenoylcysteine decarboxylase / phosphopantothenate---cysteine ligase: Daes_3341.
(R)-4'-Phosphopantothenoyl-L-cysteine <=> Pantetheine 4'-phosphate. (R)-4'-Phosphopantothenoyl-L-cysteine <=> Pantetheine 4'-phosphate + CO2 (R03269, EC 4.1.1.36). Catalysed by phosphopantothenoylcysteine decarboxylase / phosphopantothenate---cysteine ligase: Daes_3341.
Pantetheine 4'-phosphate <=> Dephospho-CoA. ATP + Pantetheine 4'-phosphate <=> Diphosphate + Dephospho-CoA (R03035, EC 2.7.7.3). Catalysed by pantetheine-phosphate adenylyltransferase: Daes_1788.
Nitrogen <=> Ammonia. 16 ATP + Nitrogen + 8 Reduced ferredoxin + 8 H+ + 16 H2O <=> 16 Orthophosphate + 16 ADP + 8 Oxidized ferredoxin + 2 Ammonia + Hydrogen (R05185, EC 1.18.6.1). Catalysed by nitrogenase molybdenum-iron protein alpha chain: Daes_1024; nitrogenase iron protein NifH: Daes_1021; nitrogenase molybdenum-iron protein beta chain: Daes_1025.
7,8-Dihydroneopterin 3'-triphosphate <=> 6-Carboxy-5,6,7,8-tetrahydropterin. 7,8-Dihydroneopterin 3'-triphosphate + H2O <=> 6-Carboxy-5,6,7,8-tetrahydropterin + Acetaldehyde + Triphosphate (R09959, EC 4.1.2.50). Catalysed by 6-pyruvoyltetrahydropterin/6-carboxytetrahydropterin synthase: Daes_0612.
Acetate <=> Acetyl-CoA. ATP + Acetate + CoA <=> AMP + Diphosphate + Acetyl-CoA (R00235, EC 6.2.1.1). Catalysed by acetyl-CoA synthetase: Daes_0202, Daes_0542, Daes_0665.
CO2 <=> CO. CO + H2O + 2 Oxidized ferredoxin <=> CO2 + 2 Reduced ferredoxin + 2 H+ (R07157, EC 1.2.7.4). Catalysed by anaerobic carbon-monoxide dehydrogenase iron sulfur subunit: Daes_1525; anaerobic carbon-monoxide dehydrogenase catalytic subunit: Daes_0529.
CO2 <=> Formate. Formate + NADP+ <=> CO2 + NADPH + H+ (R00134, EC 1.17.1.10). Catalysed by formate dehydrogenase (NADP+) beta subunit: Daes_1334.
5,10-Methylenetetrahydrofolate <=> 5-Methyltetrahydrofolate. 5-Methyltetrahydrofolate + NAD+ <=> 5,10-Methylenetetrahydrofolate + NADH + H+ (R07168, EC 1.5.1.54). Catalysed by methylenetetrahydrofolate reductase (NADH): Daes_1312, Daes_3175.
O-Phospho-4-hydroxy-L-threonine <=> 2-Amino-3-oxo-4-phosphonooxybutyrate. O-Phospho-4-hydroxy-L-threonine + NAD+ <=> 2-Amino-3-oxo-4-phosphonooxybutyrate + NADH + H+ (R05681, EC 1.1.1.262). Catalysed by 4-hydroxythreonine-4-phosphate dehydrogenase: Daes_2284.
2-Amino-3-oxo-4-phosphonooxybutyrate <=> 3-Amino-2-oxopropyl phosphate. 2-Amino-3-oxo-4-phosphonooxybutyrate <=> 3-Amino-2-oxopropyl phosphate + CO2 (R07406, EC 1.1.1.262). Catalysed by 4-hydroxythreonine-4-phosphate dehydrogenase: Daes_2284.
3-Amino-2-oxopropyl phosphate <=> Pyridoxine phosphate. 3-Amino-2-oxopropyl phosphate + 1-Deoxy-D-xylulose 5-phosphate <=> Pyridoxine phosphate + Orthophosphate + 2 H2O (R05838, EC 2.6.99.2). Catalysed by pyridoxine 5-phosphate synthase: Daes_1738.
Thiamin monophosphate <=> Thiamine. Thiamin monophosphate + H2O <=> Thiamine + Orthophosphate (R02135, EC 3.1.3.100). Catalysed by ribosome biogenesis GTPase / thiamine phosphate phosphatase: Daes_0847.
(S)-Malate <=> Glyoxylate. (S)-Malate + CoA <=> Acetyl-CoA + H2O + Glyoxylate (R00472, EC 2.3.3.9). Catalysed by malate synthase: Daes_1158.
7,8-Dihydroneopterin 3'-triphosphate <=> 6-Pyruvoyltetrahydropterin. 7,8-Dihydroneopterin 3'-triphosphate <=> 6-Pyruvoyltetrahydropterin + Triphosphate (R04286, EC 4.2.3.12). Catalysed by 6-pyruvoyltetrahydropterin/6-carboxytetrahydropterin synthase: Daes_0612.
Ammonia <=> L-Glutamine. ATP + L-Glutamate + Ammonia <=> ADP + Orthophosphate + L-Glutamine (R00253, EC 6.3.1.2). Catalysed by glutamine synthetase: Daes_1136, Daes_2680, Daes_3284.
(2R)-O-Phospho-3-sulfolactate <=> (2R)-3-Sulfolactate. (2R)-O-Phospho-3-sulfolactate + H2O <=> (2R)-3-Sulfolactate + Orthophosphate (R05789, EC 3.1.3.71). Catalysed by 2-phosphosulfolactate phosphatase: Daes_1285.
L-Arginine <=> L-Ornithine + Urea. L-Arginine + H2O <=> L-Ornithine + Urea (R00551, EC 3.5.3.1). Catalysed by arginase: Daes_0872.
D-Glyceraldehyde <=> D-Glycerate. D-Glyceraldehyde + H2O + Oxidized ferredoxin <=> D-Glycerate + H+ + Reduced ferredoxin (R08571, EC 1.2.7.5). Catalysed by aldehyde:ferredoxin oxidoreductase: Daes_1327, Daes_2605, Daes_3267.
O-Phospho-L-homoserine <=> L-Threonine. O-Phospho-L-homoserine + H2O <=> L-Threonine + Orthophosphate (R01466, EC 4.2.3.1). Catalysed by threonine synthase: Daes_1223.
Pantothenate <=> D-4'-Phosphopantothenate. ATP + Pantothenate <=> ADP + D-4'-Phosphopantothenate (R03018, EC 2.7.1.33). Catalysed by type III pantothenate kinase: Daes_0500.
D-Altronate <=> 2-Dehydro-3-deoxy-D-gluconate. D-Altronate <=> 2-Dehydro-3-deoxy-D-gluconate + H2O (R01540, EC 4.2.1.7). Catalysed by altronate dehydratase small subunit: Daes_0399; altronate dehydratase large subunit: Daes_0398.
UDP-glucose <=> Amylose. UDP-glucose + Amylose <=> UDP + Amylose (R00292, EC 2.4.1.11). Catalysed by glycogen synthase: Daes_2707; glycogen phosphorylase/synthase: Daes_2709.
L-Serine <=> Pyruvate. L-Serine <=> Pyruvate + Ammonia (R00220, EC 4.3.1.17). Catalysed by L-serine dehydratase: Daes_0636, Daes_1903.
8-Amino-7-(carboxyamino)nonanoate <=> Dethiobiotin. 8-Amino-7-(carboxyamino)nonanoate + ATP <=> Dethiobiotin + ADP + Orthophosphate (R12934, EC 6.3.3.3). Catalysed by dethiobiotin synthetase: Daes_0960.
UDP-2-acetamido-2-deoxy-alpha-D-ribo-hex-3-uluronate <=> UDP-2-acetamido-3-amino-2,3-dideoxy-alpha-D-glucuronate. UDP-2-acetamido-2-deoxy-alpha-D-ribo-hex-3-uluronate + L-Glutamate <=> UDP-2-acetamido-3-amino-2,3-dideoxy-alpha-D-glucuronate + 2-Oxoglutarate (R10141, EC 2.6.1.98). Catalysed by UDP-2-acetamido-2-deoxy-ribo-hexuluronate aminotransferase: Daes_2980.
1D-myo-Inositol 3-phosphate <=> myo-Inositol. 1D-myo-Inositol 3-phosphate + H2O <=> myo-Inositol + Orthophosphate (R01187, EC 3.1.3.25). Catalysed by myo-inositol-1(or 4)-monophosphatase: Daes_1561.
L-Arginine <=> Agmatine. L-Arginine <=> Agmatine + CO2 (R00566, EC 4.1.1.19). Catalysed by arginine decarboxylase: Daes_0894; arginine decarboxylase: Daes_2597.
(S)-Malate <=> Pyruvate + CO2. (S)-Malate + NADP+ <=> Pyruvate + CO2 + NADPH + H+ (R00216, EC 1.1.1.40). Catalysed by malate dehydrogenase (oxaloacetate-decarboxylating)(NADP+): Daes_2995.
1-Acyl-sn-glycerol 3-phosphate <=> Phosphatidate. Phosphatidate + CoA <=> 1-Acyl-sn-glycerol 3-phosphate + Acyl-CoA (R02241, EC 2.3.1.51). Catalysed by 1-acyl-sn-glycerol-3-phosphate acyltransferase: Daes_2174.
(S)-1-Pyrroline-5-carboxylate <=> L-Proline. L-Proline + NAD+ <=> (S)-1-Pyrroline-5-carboxylate + NADH + H+ (R01248, EC 1.5.1.2). Catalysed by pyrroline-5-carboxylate reductase: Daes_1507.
Prephenate <=> Phenylpyruvate. Prephenate <=> Phenylpyruvate + H2O + CO2 (R01373, EC 4.2.1.51). Catalysed by chorismate mutase / prephenate dehydratase: Daes_0954.
